dTDP-L-daunosamine biosynthesis in an organism or community that the file does not name
Subsystem of BT (cumbof/muODE), a genome-scale metabolic model of an organism or community that the file does not name. It holds 3 reactions and 4 genes.

1. dTTP:alpha-D-glucose-1-phosphate thymidylyltransferase (rxn01675_c0), EC 2.7.7.24
   Glucose-1-phosphate + TTP <=> PPi + dTDPglucose  (cytosol)
   Genes: CP092641_1_3172 or CP092641_1_4763

2. dTDPglucose 4,6-hydro-lyase (rxn01997_c0), EC 4.2.1.46
   dTDPglucose => H2O + dTDP-4-oxo-6-deoxy-D-glucose  (cytosol)
   Genes: CP092641_1_3175 or CP092641_1_4762

3. dTDP-4-dehydro-6-deoxy-D-glucose 3,5-epimerase (rxn02000_c0), EC 5.1.3.13
   dTDP-4-oxo-6-deoxy-D-glucose <=> dTDP-4-oxo-L-rhamnose  (cytosol)